Nitrotoluene degradation in Brachyspira pilosicoli (strain ATCC BAA-1826 / 95/1000)
Subsystem of Path2Models BMID000000140433, a genome-scale metabolic model of Brachyspira pilosicoli (strain ATCC BAA-1826 / 95/1000). It holds 1 reaction and 3 genes.
The model assigns no subsystems; reactions are grouped by the KEGG pathway of their KEGG reaction, so a group may be only a fragment of its pathway. Arrows are two-way because the pipeline did not curate directions.

1. R08034 (MNXR17778_i), EC 1.12.7.2, 1.12.99.6, 1.2.7.1, 1.2.7.4, 1.2.99.2, 2.1.1.245
   2,4-Diamino-6-nitrotoluene ⇌ 2,4-Diamino-6-hydroxylaminotoluene  (intracellular)
   Genes: BP951000_RS04570 or BP951000_RS04575 or BP951000_RS03525

Genes: BP951000_RS04570, BP951000_RS04575, BP951000_RS03525